Cardiolipin Biosynthesis CL(i-16:0/a-17:0/19:0/i-21:0) (PW578678)

Organism: Bos taurus
Category: Metabolic
Propagated by homology from PW375007

Description:
Cardiolipin (CL) is an important component of the inner mitochondrial membrane where it constitutes about 20% of the total lipid composition. It is essential for the optimal function of numerous enzymes that are involved in mitochondrial energy metabolism (Wikipedia). Cardiolipin biosynthesis occurs mainly in the mitochondria, but there also exists an alternative synthesis route for CDP-diacylglycerol that takes place in the endoplasmic reticulum. This second route may supplement this pathway. All membrane-localized enzymes are coloured dark green in the image. First, dihydroxyacetone phosphate (or glycerone phosphate) from glycolysis is used by the cytosolic enzyme glycerol-3-phosphate dehydrogenase [NAD(+)] to synthesize sn-glycerol 3-phosphate. Second, the mitochondrial outer membrane enzyme glycerol-3-phosphate acyltransferase esterifies an acyl-group to the sn-1 position of sn-glycerol 3-phosphate to form 1-acyl-sn-glycerol 3-phosphate (lysophosphatidic acid or LPA). Third, the enzyme 1-acyl-sn-glycerol-3-phosphate acyltransferase converts LPA into phosphatidic acid (PA or 1,2-diacyl-sn-glycerol 3-phosphate) by esterifying an acyl-group to the sn-2 position of the glycerol backbone. PA is then transferred to the inner mitochondrial membrane to continue cardiolipin synthesis. Fourth, magnesium-dependent phosphatidate cytidylyltransferase catalyzes the conversion of PA into CDP-diacylglycerol. Fifth, CDP-diacylglycerol--glycerol-3-phosphate 3-phosphatidyltransferase synthesizes phosphatidylglycerophosphate (PGP). Sixth, phosphatidylglycerophosphatase and protein-tyrosine phosphatase dephosphorylates PGP to form phosphatidylglycerol (PG). Last, cardiolipin synthase catalyzes the synthesis of cardiolipin by transferring a phosphatidyl group from a second CDP-diacylglycerol to PG. It requires a divalent metal cation cofactor.

Proteins:
Glycerol-3-phosphate dehydrogenase [NAD(+)], cytoplasmic (GPD1, Q5EA88); Glycerol-3-phosphate dehydrogenase [NAD(+)], cytoplasmic (GPD1, Q2HJE6); Phosphatidate cytidylyltransferase 2 (CDS2, A0JNC1); CDP-diacylglycerol--glycerol-3-phosphate 3-phosphatidyltransferase, mitochondrial (PGS1, Q2KJ28); Glycerol-3-phosphate acyltransferase; 1-Acyl-sn-glycerol-3-phosphate acyltransferase epsilon; Phosphatidylglycerophosphatase and protein-tyrosine phosphatase 1; Cardiolipin synthase

Genes in the diagram:
GPAM, AGPAT4, PTPMT1, CRLS1

Metabolites:
Anteisoheptadecanoyl-CoA; CDP-DG(i-16:0/a-17:0); Coenzyme A; Cytidine monophosphate; Cytidine triphosphate; Dihydroxyacetone phosphate; Glycerol 3-phosphate; Hydrogen Ion; Isohexadecanoyl-CoA; NAD; NADH; PG(16:0/16:0); Phosphate; Pyrophosphate; Water

Reactions among these elements:
1. Dihydroxyacetone phosphate + NADH => Glycerol 3-phosphate + NAD; enzyme: Glycerol-3-phosphate dehydrogenase [NAD(+)], cytoplasmic (GPD1)